beta-Alanine metabolism in Zymomonas mobilis subsp. mobilis (strain ATCC 10988 / DSM 424 / LMG 404 / NCIMB 8938 / NRRL B-806 / ZM1)
Subsystem of Path2Models BMID000000142374, a genome-scale metabolic model of Zymomonas mobilis subsp. mobilis (strain ATCC 10988 / DSM 424 / LMG 404 / NCIMB 8938 / NRRL B-806 / ZM1). It holds 1 reaction and 1 gene.
The model assigns no subsystems; reactions are grouped by the KEGG pathway of their KEGG reaction, so a group may be only a fragment of its pathway. Arrows are two-way because the pipeline did not curate directions.

1. (R)-Pantoate:beta-alanine ligase (AMP-forming), EC 6.3.2.1
   H(+) + diphosphate(3-) + AMP + (R)-pantothenate <=> beta-alanine zwitterion + ATP + (R)-pantoate  (intracellular)
   Genes: Zmob_1219